Glyoxylate and dicarboxylate metabolism in an organism or community that the file does not name
Subsystem of SRR9220176.asm1 (Gibbons-Lab/2021_microbiome_course_data), a genome-scale metabolic model of an organism or community that the file does not name. It holds 3 reactions and 7 genes.
The model file names no subsystems; reactions are grouped by the subsystem or pathway that their identifiers have in BiGG, VMH, KEGG or MetaCyc, so a group may be only a fragment of its pathway.

- 4 Hydroxy 2 oxoglutarate ⇌ Glyoxylate + Pyruvate in the cytosol. 2-dehydro-3-deoxy-phosphogluconate aldolase (EC 4.1.3.16, 4.1.3.42), encoded by k141_327_17 or (k141_301_16 and k141_301_17).
- Glyoxylate + H2O + NAD+ → 2 H+ + NADH + Oxalate in the cytosol. Glyoxylate oxidase, encoded by k141_104_6 or k141_197_49.
- (R)-3-Hydroxybutyryl-CoA ⇌ Crotonoyl-CoA + H2O in the cytosol. (3R)-3-Hydroxybutanoyl-CoA hydro-lyase (EC 4.2.1.55), encoded by k141_164_2 or k141_259_14.